One subsystem of Shewanella_putrefaciens_CN-32_SEED_model (yw595/SEED), a genome-scale metabolic model of Shewanella putrefaciens: 9 reactions and 7 genes.

1. L-Histidinol-phosphate phosphohydrolase, EC 3.1.3.15
   H2O + L-histidinol-phosphate → Phosphate + H+ + L-Histidinol  (cytosol)
   Genes: peg.1995

2. L-Histidinol:NAD+ oxidoreductase, EC 1.1.1.23
   NAD + L-Histidinol ⇌ NADH + H+ + L-Histidinal  (cytosol)
   Genes: peg.1993

3. L-Histidinal:NAD+ oxidoreductase, EC 1.1.1.23
   H2O + NAD + L-Histidinal ⇌ NADH + 2 H+ + L-Histidine  (cytosol)
   Genes: peg.1993

4. 5-Amino-2-oxopentanoate:2-oxoglutarate aminotransferase, EC 2.6.1.9
   2-Oxoglutarate + L-histidinol-phosphate ⇌ L-Glutamate + imidazole acetol-phosphate  (cytosol)
   Genes: peg.1994

5. 1-(5-Phospho-D-ribosyl)-ATP:pyrophosphate phosphoribosyl-transferase, EC 2.4.2.17
   ATP + PRPP → PPi + Phosphoribosyl-ATP  (cytosol)
   Genes: peg.1992

6. Phosphoribosyl-ATP pyrophosphohydrolase, EC 3.6.1.31
   H2O + Phosphoribosyl-ATP → PPi + Phosphoribosyl-AMP  (cytosol)
   Genes: peg.1999

7. 1-(5-phospho-D-ribosyl)-AMP 1,6-hydrolase, EC 3.5.4.19
   H2O + Phosphoribosyl-AMP ⇌ phosphoribosylformiminoaicar-phosphate  (cytosol)
   Genes: peg.1999

8. Imidazole-glycerol-3-phosphate synthase, EC 2.4.2.-, 4.1.3.-, 4.3.2.10
   L-Glutamine + phosphoribulosylformimino-AICAR-phosphate → L-Glutamate + H+ + D-erythro-imidazol-glycerol-phosphate + AICAR  (cytosol)
   Genes: peg.1996 and peg.1998

9. D-erythro-1-(Imidazol-4-yl)glycerol 3-phosphate hydro-lyase, EC 4.2.1.19
   D-erythro-imidazol-glycerol-phosphate → H2O + imidazole acetol-phosphate  (cytosol)
   Genes: peg.1995

Subsystem: Histidine Biosynthesis